One subsystem of Generated from BioCyc Pathway/Genome Database (SystemsBioinformatics/pub-data), a genome-scale metabolic model of an organism or community that the file does not name: 3 reactions and 6 genes.

1. P-protein, EC 1.4.4.2
   a [glycine-cleavage complex H protein] N6-lipoyl-L-lysine + glycine + H+ ⇌ a [glycine-cleavage complex H protein] N6-aminomethyldihydrolipoyl-L-lysine + CO2  (CCO-CYTOSOL)
   Genes: BP0197
   Note: BIOCYC: GCVP-RXN

2. S-aminomethyldihydrolipoylprotein:(6S)-tetrahydrofolate aminomethyltransferase (ammonia-forming), EC 2.1.2.10
   a [glycine-cleavage complex H protein] N6-aminomethyldihydrolipoyl-L-lysine + a tetrahydrofolate ⇌ a [glycine-cleavage complex H protein] N6-dihydrolipoyl-L-lysine + a 5,10-methylenetetrahydrofolate + ammonium  (CCO-CYTOSOL)
   Genes: BP0195
   Note: BIOCYC: GCVT-RXN

3. RXN-8629, EC 1.8.1.4
   a [glycine-cleavage complex H protein] N6-dihydrolipoyl-L-lysine + NAD+ ⇌ a [glycine-cleavage complex H protein] N6-lipoyl-L-lysine + NADH + H+  (CCO-CYTOSOL)
   Genes: (BP1729) or (BP1126) or (BP0995) or (BP0618)
   Note: BIOCYC: RXN-8629

Subsystem: GLYCLEAV-PWY, PWY-2201, 1CMET2-PWY